Aliivibrio_sp_A11_bc57_testmultiplegenomes (TheMEMOLab/SalmonMicrobialGenomeAtlas_SMGA): Transport, extracellular (part 2 of 2)
Organism: an organism or community that the file does not name
133 reactions and 184 genes.

68. Mannose-6-phosphate transport via phosphate antiport
   D-Mannose 6-phosphate [extracellular space] + 2 phosphate [cytosol] -> D-Mannose 6-phosphate [cytosol] + 2 phosphate [extracellular space]
   Genes: Aliivibrio_sp._A11_bc57__testmultiplegenomes.RAST.CDS.2930

69. mannotriose transport via ABC transporter
   ATP [cytosol] + H2O [cytosol] + mannotriose (beta-1,4) [extracellular space] -> ADP [cytosol] + H+ [cytosol] + mannotriose (beta-1,4) [cytosol] + phosphate [cytosol]

70. D-mannose transport via PEP:Pyr PTS
   D-Mannose [extracellular space] + Phosphoenolpyruvate [cytosol] -> D-Mannose 6-phosphate [cytosol] + Pyruvate [cytosol]
   Genes: Aliivibrio_sp._A11_bc57__testmultiplegenomes.RAST.CDS.107 or Aliivibrio_sp._A11_bc57__testmultiplegenomes.RAST.CDS.3431 or Aliivibrio_sp._A11_bc57__testmultiplegenomes.RAST.CDS.3431 or Aliivibrio_sp._A11_bc57__testmultiplegenomes.RAST.CDS.3431

71. Melibiose transport in via symport, reversible
   H+ [extracellular space] + Melibiose [extracellular space] <-> H+ [cytosol] + Melibiose [cytosol]
   Genes: Aliivibrio_sp._A11_bc57__testmultiplegenomes.RAST.CDS.3394

72. D-methionine transport via ABC system
   ATP [cytosol] + H2O [cytosol] + D-Methionine [extracellular space] -> ADP [cytosol] + H+ [cytosol] + D-Methionine [cytosol] + phosphate [cytosol]
   Genes: Aliivibrio_sp._A11_bc57__testmultiplegenomes.RAST.CDS.1568 and Aliivibrio_sp._A11_bc57__testmultiplegenomes.RAST.CDS.1569

73. L-methionine S-oxide transport via ABC system
   ATP [cytosol] + H2O [cytosol] + L-Methionine Sulfoxide [extracellular space] -> ADP [cytosol] + H+ [cytosol] + L-Methionine Sulfoxide [cytosol] + phosphate [cytosol]
   Genes: Aliivibrio_sp._A11_bc57__testmultiplegenomes.RAST.CDS.1569 and Aliivibrio_sp._A11_bc57__testmultiplegenomes.RAST.CDS.1568

74. L-methionine R-oxide transport via ABC system
   ATP [cytosol] + H2O [cytosol] + L-methionine-R-sulfoxide [extracellular space] -> ADP [cytosol] + H+ [cytosol] + L-methionine-R-sulfoxide [cytosol] + phosphate [cytosol]
   Genes: Aliivibrio_sp._A11_bc57__testmultiplegenomes.RAST.CDS.1568 and Aliivibrio_sp._A11_bc57__testmultiplegenomes.RAST.CDS.1569

75. L-methionine transport via ABC system
   ATP [cytosol] + H2O [cytosol] + L-methionine [extracellular space] -> ADP [cytosol] + H+ [cytosol] + L-methionine [cytosol] + phosphate [cytosol]
   Genes: (Aliivibrio_sp._A11_bc57__testmultiplegenomes.RAST.CDS.1569 and Aliivibrio_sp._A11_bc57__testmultiplegenomes.RAST.CDS.1568) or Aliivibrio_sp._A11_bc57__testmultiplegenomes.RAST.CDS.1567

76. magnesium transport via ABC system, EC 3.6.3.2
   ATP [cytosol] + H2O [cytosol] + magnesium [extracellular space] -> ADP [cytosol] + H+ [cytosol] + magnesium [cytosol] + phosphate [cytosol]

77. mannitol transport via PEP:Pyr PTS
   D-Mannitol [extracellular space] + Phosphoenolpyruvate [cytosol] -> D-Mannitol 1-phosphate [cytosol] + Pyruvate [cytosol]
   Genes: Aliivibrio_sp._A11_bc57__testmultiplegenomes.RAST.CDS.107

78. manganese transport in via proton symport
   H+ [extracellular space] + Mn2+ [extracellular space] -> H+ [cytosol] + Mn2+ [cytosol]

79. Nicotinic acid transport by proton symport reversible
   H+ [cytosol] + Nicotinate [cytosol] <-> H+ [extracellular space] + Nicotinate [extracellular space]

80. Sodium Proton Antiporter (H:Na Is 1:1)
   H+ [extracellular space] + Sodium [cytosol] <-> H+ [cytosol] + Sodium [extracellular space]
   Genes: Aliivibrio_sp._A11_bc57__testmultiplegenomes.RAST.CDS.736 or Aliivibrio_sp._A11_bc57__testmultiplegenomes.RAST.CDS.84 or Aliivibrio_sp._A11_bc57__testmultiplegenomes.RAST.CDS.2811 or Aliivibrio_sp._A11_bc57__testmultiplegenomes.RAST.CDS.2811 or Aliivibrio_sp._A11_bc57__testmultiplegenomes.RAST.CDS.2227 or (Aliivibrio_sp._A11_bc57__testmultiplegenomes.RAST.CDS.907 and Aliivibrio_sp._A11_bc57__testmultiplegenomes.RAST.CDS.3884) or Aliivibrio_sp._A11_bc57__testmultiplegenomes.RAST.CDS.3884 or Aliivibrio_sp._A11_bc57__testmultiplegenomes.RAST.CDS.2453 or Aliivibrio_sp._A11_bc57__testmultiplegenomes.RAST.CDS.1348 or Aliivibrio_sp._A11_bc57__testmultiplegenomes.RAST.CDS.183 or Aliivibrio_sp._A11_bc57__testmultiplegenomes.RAST.CDS.181 or Aliivibrio_sp._A11_bc57__testmultiplegenomes.RAST.CDS.184 or Aliivibrio_sp._A11_bc57__testmultiplegenomes.RAST.CDS.182 or Aliivibrio_sp._A11_bc57__testmultiplegenomes.RAST.CDS.2610 or Aliivibrio_sp._A11_bc57__testmultiplegenomes.RAST.CDS.4010

81. Transport of Ammonium ion
   Ammonium [extracellular space] <-> Ammonium [cytosol]

82. NADH:flavorubredoxin oxidoreductase, reversible
   H+ + NADH + 2 Nitric oxide <-> H2O + Nitrous oxide + NAD+  (cytosol)
   Genes: Aliivibrio_sp._A11_bc57__testmultiplegenomes.RAST.CDS.226 or Aliivibrio_sp._A11_bc57__testmultiplegenomes.RAST.CDS.227

83. nickel transport via ABC system, EC 3.6.3.24
   ATP [cytosol] + H2O [cytosol] + nickel [extracellular space] -> ADP [cytosol] + H+ [cytosol] + nickel [cytosol] + phosphate [cytosol]
   Genes: (Aliivibrio_sp._A11_bc57__testmultiplegenomes.RAST.CDS.1551 or Aliivibrio_sp._A11_bc57__testmultiplegenomes.RAST.CDS.1552) or Aliivibrio_sp._A11_bc57__testmultiplegenomes.RAST.CDS.1554 or Aliivibrio_sp._A11_bc57__testmultiplegenomes.RAST.CDS.1575 or Aliivibrio_sp._A11_bc57__testmultiplegenomes.RAST.CDS.1576 or Aliivibrio_sp._A11_bc57__testmultiplegenomes.RAST.CDS.1578 or Aliivibrio_sp._A11_bc57__testmultiplegenomes.RAST.CDS.1577 or (Aliivibrio_sp._A11_bc57__testmultiplegenomes.RAST.CDS.1555 or Aliivibrio_sp._A11_bc57__testmultiplegenomes.RAST.CDS.2314) or Aliivibrio_sp._A11_bc57__testmultiplegenomes.RAST.CDS.1574

84. NMN permease
   NMN [extracellular space] -> NMN [cytosol]
   Genes: Aliivibrio_sp._A11_bc57__testmultiplegenomes.RAST.CDS.941

85. O2 transport in via diffusion
   O2 [extracellular space] -> O2 [cytosol]

86. Octadecanoate transport via proton symport
   H+ [extracellular space] + octadecanoate (n-C18:0) [extracellular space] -> H+ [cytosol] + octadecanoate (n-C18:0) [cytosol]
   Genes: Aliivibrio_sp._A11_bc57__testmultiplegenomes.RAST.CDS.3417 or Aliivibrio_sp._A11_bc57__testmultiplegenomes.RAST.CDS.192 or Aliivibrio_sp._A11_bc57__testmultiplegenomes.RAST.CDS.3269 or Aliivibrio_sp._A11_bc57__testmultiplegenomes.RAST.CDS.193

87. Lead (Pb+2) ABC transporter
   ATP [cytosol] + H2O [cytosol] + Lead [cytosol] -> ADP [cytosol] + H+ [cytosol] + Lead [extracellular space] + phosphate [cytosol]
   Genes: Aliivibrio_sp._A11_bc57__testmultiplegenomes.RAST.CDS.1461 or Aliivibrio_sp._A11_bc57__testmultiplegenomes.RAST.CDS.549

88. L-phenylalanine reversible transport via proton symport
   H+ [extracellular space] + L-phenylalanine [extracellular space] <-> H+ [cytosol] + L-phenylalanine [cytosol]

89. phosphate transport via ABC system, EC 3.6.3.27
   ATP [cytosol] + H2O [cytosol] + phosphate [extracellular space] -> ADP [cytosol] + H+ [cytosol] + 2 phosphate [cytosol]
   Genes: (Aliivibrio_sp._A11_bc57__testmultiplegenomes.RAST.CDS.409 or Aliivibrio_sp._A11_bc57__testmultiplegenomes.RAST.CDS.13 or Aliivibrio_sp._A11_bc57__testmultiplegenomes.RAST.CDS.3644) or (Aliivibrio_sp._A11_bc57__testmultiplegenomes.RAST.CDS.14 or Aliivibrio_sp._A11_bc57__testmultiplegenomes.RAST.CDS.408) or (Aliivibrio_sp._A11_bc57__testmultiplegenomes.RAST.CDS.406 or Aliivibrio_sp._A11_bc57__testmultiplegenomes.RAST.CDS.16) or (Aliivibrio_sp._A11_bc57__testmultiplegenomes.RAST.CDS.3898 or Aliivibrio_sp._A11_bc57__testmultiplegenomes.RAST.CDS.1099) or (Aliivibrio_sp._A11_bc57__testmultiplegenomes.RAST.CDS.407 or Aliivibrio_sp._A11_bc57__testmultiplegenomes.RAST.CDS.15)

90. PIt6b irreversible
   H+ [extracellular space] + phosphate [extracellular space] -> H+ [cytosol] + phosphate [cytosol]
   Genes: Aliivibrio_sp._A11_bc57__testmultiplegenomes.RAST.CDS.2577

91. PIt7ir
   3 Sodium [extracellular space] + phosphate [extracellular space] -> 3 Sodium [cytosol] + phosphate [cytosol]
   Genes: Aliivibrio_sp._A11_bc57__testmultiplegenomes.RAST.CDS.1791

92. Pantothenate reversible transport via proton symport
   H+ [extracellular space] + (R)-Pantothenate [extracellular space] <-> H+ [cytosol] + (R)-Pantothenate [cytosol]

93. Diphosphate export via proton symport
   H+ [cytosol] + Diphosphate [cytosol] -> H+ [extracellular space] + Diphosphate [extracellular space]
   Genes: Aliivibrio_sp._A11_bc57__testmultiplegenomes.RAST.CDS.2577

94. 3-phenylpropionate transport via proton symport, reversible
   H+ [extracellular space] + Phenylpropanoate [extracellular space] <-> H+ [cytosol] + Phenylpropanoate [cytosol]
   Genes: Aliivibrio_sp._A11_bc57__testmultiplegenomes.RAST.CDS.2445

95. phosphonate transport via ABC system
   ATP [cytosol] + H2O [cytosol] + Phosphonate [extracellular space] <-> ADP [cytosol] + H+ [cytosol] + phosphate [cytosol] + Phosphonate [cytosol]
   Genes: Aliivibrio_sp._A11_bc57__testmultiplegenomes.RAST.CDS.3156

96. L-proline transport via ABC system
   ATP [cytosol] + H2O [cytosol] + L-proline [extracellular space] -> ADP [cytosol] + H+ [cytosol] + phosphate [cytosol] + L-proline [cytosol]
   Genes: Aliivibrio_sp._A11_bc57__testmultiplegenomes.RAST.CDS.1455 or Aliivibrio_sp._A11_bc57__testmultiplegenomes.RAST.CDS.1456 or (Aliivibrio_sp._A11_bc57__testmultiplegenomes.RAST.CDS.3112 or Aliivibrio_sp._A11_bc57__testmultiplegenomes.RAST.CDS.3113 or Aliivibrio_sp._A11_bc57__testmultiplegenomes.RAST.CDS.1457)

97. Na+/Proline-L Symporter
   Sodium [extracellular space] + L-proline [extracellular space] -> Sodium [cytosol] + L-proline [cytosol]
   Genes: Aliivibrio_sp._A11_bc57__testmultiplegenomes.RAST.CDS.3994

98. Putrescine-ABC transport, EC 3.6.3.31
   ATP [cytosol] + H2O [cytosol] + Putrescine [extracellular space] -> ADP [cytosol] + H+ [cytosol] + phosphate [cytosol] + Putrescine [cytosol]
   Genes: Aliivibrio_sp._A11_bc57__testmultiplegenomes.RAST.CDS.849 or (Aliivibrio_sp._A11_bc57__testmultiplegenomes.RAST.CDS.848 or Aliivibrio_sp._A11_bc57__testmultiplegenomes.RAST.CDS.847) or Aliivibrio_sp._A11_bc57__testmultiplegenomes.RAST.CDS.851 or Aliivibrio_sp._A11_bc57__testmultiplegenomes.RAST.CDS.850

99. putrescine transport in via proton symport
   H+ [extracellular space] + Putrescine [extracellular space] -> H+ [cytosol] + Putrescine [cytosol]
   Genes: Aliivibrio_sp._A11_bc57__testmultiplegenomes.RAST.CDS.3194

100. riboflavin transport in via proton symport reversible
   H+ [extracellular space] + Riboflavin [extracellular space] <-> H+ [cytosol] + Riboflavin [cytosol]

101. D-ribose transport via ABC system, EC 3.6.3.17
   ATP [cytosol] + H2O [cytosol] + D-ribose [extracellular space] -> ADP [cytosol] + H+ [cytosol] + phosphate [cytosol] + D-ribose [cytosol]
   Genes: Aliivibrio_sp._A11_bc57__testmultiplegenomes.RAST.CDS.685 or Aliivibrio_sp._A11_bc57__testmultiplegenomes.RAST.CDS.684 or Aliivibrio_sp._A11_bc57__testmultiplegenomes.RAST.CDS.687 or Aliivibrio_sp._A11_bc57__testmultiplegenomes.RAST.CDS.686

102. salicin transport via PEP:Pyr PTS
   Phosphoenolpyruvate [cytosol] + Salicin [extracellular space] -> Pyruvate [cytosol] + Salicin 6-phosphate [cytosol]
   Genes: Aliivibrio_sp._A11_bc57__testmultiplegenomes.RAST.CDS.107

103. D sorbitol transport via PEPPyr PTS
   Phosphoenolpyruvate [cytosol] + D-glucitol [extracellular space] -> Pyruvate [cytosol] + D-Sorbitol 6-phosphate [cytosol]
   Genes: Aliivibrio_sp._A11_bc57__testmultiplegenomes.RAST.CDS.107

104. L-serine reversible transport via proton symport
   H+ [extracellular space] + L-serine [extracellular space] <-> H+ [cytosol] + L-serine [cytosol]
   Genes: Aliivibrio_sp._A11_bc57__testmultiplegenomes.RAST.CDS.1028

105. Siroheme transport via ABC system
   ATP [cytosol] + H2O [cytosol] + Siroheme [extracellular space] -> ADP [cytosol] + H+ [cytosol] + phosphate [cytosol] + Siroheme [cytosol]

106. sulfate transport in via proton symport
   H+ [extracellular space] + sulfate [extracellular space] <-> H+ [cytosol] + sulfate [cytosol]
   Genes: Aliivibrio_sp._A11_bc57__testmultiplegenomes.RAST.CDS.260 or Aliivibrio_sp._A11_bc57__testmultiplegenomes.RAST.CDS.3110

107. spermidine transport via ABC system, EC 3.6.3.31
   ATP [cytosol] + H2O [cytosol] + Spermidine [extracellular space] -> ADP [cytosol] + H+ [cytosol] + phosphate [cytosol] + Spermidine [cytosol]
   Genes: Aliivibrio_sp._A11_bc57__testmultiplegenomes.RAST.CDS.849 or (Aliivibrio_sp._A11_bc57__testmultiplegenomes.RAST.CDS.848 or Aliivibrio_sp._A11_bc57__testmultiplegenomes.RAST.CDS.847) or Aliivibrio_sp._A11_bc57__testmultiplegenomes.RAST.CDS.851 or Aliivibrio_sp._A11_bc57__testmultiplegenomes.RAST.CDS.850

108. Succintate transport via proton symport (3 H)
   3 H+ [extracellular space] + Succinate [extracellular space] -> 3 H+ [cytosol] + Succinate [cytosol]
   Genes: Aliivibrio_sp._A11_bc57__testmultiplegenomes.RAST.CDS.2747 or Aliivibrio_sp._A11_bc57__testmultiplegenomes.RAST.CDS.2463

109. succinate transport via proton symport
   H+ [extracellular space] + Succinate [extracellular space] <-> H+ [cytosol] + Succinate [cytosol]

110. sucrose transport via PEP:Pyr PTS
   Phosphoenolpyruvate [cytosol] + Sucrose [extracellular space] -> Pyruvate [cytosol] + Sucrose 6-phosphate [cytosol]
   Genes: Aliivibrio_sp._A11_bc57__testmultiplegenomes.RAST.CDS.4168 or Aliivibrio_sp._A11_bc57__testmultiplegenomes.RAST.CDS.4168 or Aliivibrio_sp._A11_bc57__testmultiplegenomes.RAST.CDS.107

111. sulfate transport via ABC system, EC 3.6.3.25
   ATP [cytosol] + H2O [cytosol] + sulfate [extracellular space] -> ADP [cytosol] + H+ [cytosol] + phosphate [cytosol] + sulfate [cytosol]
   Genes: Aliivibrio_sp._A11_bc57__testmultiplegenomes.RAST.CDS.110

112. Thymidine Transport in via Proton Symport Reversible
   H+ [extracellular space] + Thymidine [extracellular space] <-> H+ [cytosol] + Thymidine [cytosol]
   Genes: Aliivibrio_sp._A11_bc57__testmultiplegenomes.RAST.CDS.573

113. thiamine transport via ABC system
   ATP [cytosol] + H2O [cytosol] + Thiamin [extracellular space] -> ADP [cytosol] + H+ [cytosol] + phosphate [cytosol] + Thiamin [cytosol]
   Genes: Aliivibrio_sp._A11_bc57__testmultiplegenomes.RAST.CDS.2007 and Aliivibrio_sp._A11_bc57__testmultiplegenomes.RAST.CDS.2009 and Aliivibrio_sp._A11_bc57__testmultiplegenomes.RAST.CDS.2008

114. trehalose transport via PEP:Pyr PTS, EC 2.7.1.69
   Phosphoenolpyruvate [cytosol] + Trehalose [extracellular space] -> Pyruvate [cytosol] + alpha,alpha-Trehalose 6-phosphate [cytosol]
   Genes: Aliivibrio_sp._A11_bc57__testmultiplegenomes.RAST.CDS.3616 or Aliivibrio_sp._A11_bc57__testmultiplegenomes.RAST.CDS.3616 or Aliivibrio_sp._A11_bc57__testmultiplegenomes.RAST.CDS.107

115. L-tryptophan reversible transport via proton symport
   H+ [extracellular space] + L-tryptophan [extracellular space] <-> H+ [cytosol] + L-tryptophan [cytosol]

116. Tetradecanoate transport via proton symport
   H+ [extracellular space] + tetradecanoate (n-C14:0) [extracellular space] -> H+ [cytosol] + tetradecanoate (n-C14:0) [cytosol]
   Genes: Aliivibrio_sp._A11_bc57__testmultiplegenomes.RAST.CDS.193 or Aliivibrio_sp._A11_bc57__testmultiplegenomes.RAST.CDS.192 or Aliivibrio_sp._A11_bc57__testmultiplegenomes.RAST.CDS.3269 or Aliivibrio_sp._A11_bc57__testmultiplegenomes.RAST.CDS.3417

117. L-tyrosine reversible transport via proton symport
   H+ [extracellular space] + L-tyrosine [extracellular space] <-> H+ [cytosol] + L-tyrosine [cytosol]
   Genes: Aliivibrio_sp._A11_bc57__testmultiplegenomes.RAST.CDS.1000 or Aliivibrio_sp._A11_bc57__testmultiplegenomes.RAST.CDS.1033 or Aliivibrio_sp._A11_bc57__testmultiplegenomes.RAST.CDS.1034

118. uracil transport in via proton symport
   H+ [extracellular space] + uracil [extracellular space] -> H+ [cytosol] + uracil [cytosol]
   Genes: Aliivibrio_sp._A11_bc57__testmultiplegenomes.RAST.CDS.77 or Aliivibrio_sp._A11_bc57__testmultiplegenomes.RAST.CDS.77

119. Uridine Transport in via Proton Symport Reversible
   H+ [extracellular space] + Uridine [extracellular space] <-> H+ [cytosol] + Uridine [cytosol]
   Genes: Aliivibrio_sp._A11_bc57__testmultiplegenomes.RAST.CDS.573

120. L-valine reversible transport via proton symport
   H+ [extracellular space] + L-valine [extracellular space] <-> H+ [cytosol] + L-valine [cytosol]

121. xanthine transport in via proton symport
   H+ [extracellular space] + Xanthine [extracellular space] -> H+ [cytosol] + Xanthine [cytosol]
   Genes: Aliivibrio_sp._A11_bc57__testmultiplegenomes.RAST.CDS.2145 or Aliivibrio_sp._A11_bc57__testmultiplegenomes.RAST.CDS.2145

122. zinc transport via ABC system, EC 3.6.3.5
   ATP [cytosol] + H2O [cytosol] + Zinc [extracellular space] -> ADP [cytosol] + H+ [cytosol] + phosphate [cytosol] + Zinc [cytosol]
   Genes: Aliivibrio_sp._A11_bc57__testmultiplegenomes.RAST.CDS.1411 or Aliivibrio_sp._A11_bc57__testmultiplegenomes.RAST.CDS.1414 or (Aliivibrio_sp._A11_bc57__testmultiplegenomes.RAST.CDS.1413 or Aliivibrio_sp._A11_bc57__testmultiplegenomes.RAST.CDS.1412)

123. Major Facilitator (Mfs) Tcdb:2.A.18.6.3
   L-glutamate [extracellular space] + Sodium [extracellular space] -> L-glutamate [cytosol] + Sodium [cytosol]
   Genes: Aliivibrio_sp._A11_bc57__testmultiplegenomes.RAST.CDS.3605 or Aliivibrio_sp._A11_bc57__testmultiplegenomes.RAST.CDS.1197 or Aliivibrio_sp._A11_bc57__testmultiplegenomes.RAST.CDS.3017 or Aliivibrio_sp._A11_bc57__testmultiplegenomes.RAST.CDS.3604 or Aliivibrio_sp._A11_bc57__testmultiplegenomes.RAST.CDS.1051 or Aliivibrio_sp._A11_bc57__testmultiplegenomes.RAST.CDS.3635

124. Lysine/Cadaverine antiporter
   1,5-Diaminopentane [cytosol] + H+ [extracellular space] + L-lysine [extracellular space] <-> 1,5-Diaminopentane [extracellular space] + H+ [cytosol] + L-lysine [cytosol]
   Genes: Aliivibrio_sp._A11_bc57__testmultiplegenomes.RAST.CDS.2754

125. L-lysine transport out via proton antiport reversible
   H+ [extracellular space] + L-lysine [cytosol] <-> H+ [cytosol] + L-lysine [extracellular space]
   Genes: Aliivibrio_sp._A11_bc57__testmultiplegenomes.RAST.CDS.671 or Aliivibrio_sp._A11_bc57__testmultiplegenomes.RAST.CDS.4132 or Aliivibrio_sp._A11_bc57__testmultiplegenomes.RAST.CDS.3830 or Aliivibrio_sp._A11_bc57__testmultiplegenomes.RAST.CDS.3070 or Aliivibrio_sp._A11_bc57__testmultiplegenomes.RAST.CDS.1145 or Aliivibrio_sp._A11_bc57__testmultiplegenomes.RAST.CDS.3935

126. L-lysine transport via ABC system, EC 3.6.3.21
   ATP [cytosol] + H2O [cytosol] + L-lysine [extracellular space] -> ADP [cytosol] + H+ [cytosol] + L-lysine [cytosol] + phosphate [cytosol]
   Genes: Aliivibrio_sp._A11_bc57__testmultiplegenomes.RAST.CDS.436 or Aliivibrio_sp._A11_bc57__testmultiplegenomes.RAST.CDS.438

127. Copper transport via ABC system, EC 3.6.3.4
   ATP [cytosol] + Cu2+ [extracellular space] + H2O [cytosol] -> ADP [cytosol] + Cu2+ [cytosol] + H+ [cytosol] + phosphate [cytosol]
   Genes: Aliivibrio_sp._A11_bc57__testmultiplegenomes.RAST.CDS.860 or Aliivibrio_sp._A11_bc57__testmultiplegenomes.RAST.CDS.1461 or Aliivibrio_sp._A11_bc57__testmultiplegenomes.RAST.CDS.549

128. Copper export via ATPase, EC 3.6.3, 3.6.3.4
   ATP [cytosol] + Cu2+ [cytosol] + H2O [cytosol] -> ADP [cytosol] + Cu2+ [extracellular space] + H+ [cytosol] + phosphate [cytosol]
   Genes: Aliivibrio_sp._A11_bc57__testmultiplegenomes.RAST.CDS.860 or Aliivibrio_sp._A11_bc57__testmultiplegenomes.RAST.CDS.1461 or Aliivibrio_sp._A11_bc57__testmultiplegenomes.RAST.CDS.549

129. formate transport in via proton symport
   Formate [extracellular space] + H+ [extracellular space] <-> Formate [cytosol] + H+ [cytosol]
   Genes: Aliivibrio_sp._A11_bc57__testmultiplegenomes.RAST.CDS.3970 or Aliivibrio_sp._A11_bc57__testmultiplegenomes.RAST.CDS.3455

130. OxalateFormate antiporter
   Formate [cytosol] + oxalate(2-) [extracellular space] <-> Formate [extracellular space] + oxalate(2-) [cytosol]
   Genes: Aliivibrio_sp._A11_bc57__testmultiplegenomes.RAST.CDS.3691

131. potassium transport via uniport reversible (facilitated diffusion)
   potassium [extracellular space] <-> potassium [cytosol]

132. potassium proton antiporter irreversible
   H+ [extracellular space] + potassium [cytosol] -> H+ [cytosol] + potassium [extracellular space]
   Genes: Aliivibrio_sp._A11_bc57__testmultiplegenomes.RAST.CDS.2054

133. potassium irreversible transport  via proton symport
   H+ [extracellular space] + potassium [extracellular space] -> H+ [cytosol] + potassium [cytosol]
   Genes: Aliivibrio_sp._A11_bc57__testmultiplegenomes.RAST.CDS.2289 or (Aliivibrio_sp._A11_bc57__testmultiplegenomes.RAST.CDS.2288 or Aliivibrio_sp._A11_bc57__testmultiplegenomes.RAST.CDS.2233)